Terpenoid backbone biosynthesis in an organism or community that the file does not name
Subsystem of Generated by getModelFromHomology using iCre (pramotec/GSMN_chlamy), a genome-scale metabolic model of an organism or community that the file does not name. It holds 5 reactions and 2 genes.

- Geranylgeranyl diphosphate + 5 Isopentenyl diphosphate -> 5 Diphosphate + Solanesyl pyrophosphate in the chloroplast. geranylgeranyl-diphosphate:isopentenyl-diphosphate transtransferase (adding 5 isopentenyl units), encoded by g8114.t1. Included by getModelFromHomology
- Geranyl diphosphate + 7 Isopentenyl diphosphate -> 7 Diphosphate + Solanesyl pyrophosphate in the chloroplast. (E)-octaprenyl-diphosphate:isopentenyl-diphosphate octaprenyltranstransferase, encoded by g8114.t1. Included by getModelFromHomology
- trans,trans-Farnesyl diphosphate + Isopentenyl diphosphate -> Diphosphate + trans,trans,cis-Geranylgeranyl diphosphate in the cytosol. trans,trans,cis-geranylgeranyl diphosphate synthase, encoded by g4343.t1. Included by getModelFromHomology
- 7 Isopentenyl diphosphate + trans,trans,cis-Geranylgeranyl diphosphate -> Dehydrodolichol diphosphate + 7 Diphosphate in the cytosol. dehydrodolichol diphosphate synthase, no gene assigned. additional rxns from iCre1355 model
- Dehydrodolichol diphosphate + 2 NADH -> Dolichyl diphosphate + 2 NAD+ in the cytosol. dehydrodolichol diphosphate saturase, no gene assigned. additional rxns from iCre1355 model

Genes: g8114.t1, g4343.t1